Coprococcus_catus_GD/7_SEED_model (LuisSoares/MMinte): Lipopolysaccharide biosynthesis
Organism: Pseudocoprococcus catus GD/7
16 reactions and 2 genes.
The model file names no subsystems; reactions are grouped by the subsystem or pathway that their identifiers have in BiGG, VMH, KEGG or MetaCyc, so a group may be only a fragment of its pathway.

1. CTP:3-deoxy-D-manno-octulosonate cytidylyltransferase, EC 2.7.7.38
   CTP + KDO => PPi + H+ + CMP-KDO  (cytosol_0)
   Genes: fig|717962.3.peg.2871

2. CMP 3 deoxy D manno oct 2 ulosonate KDO lipid IVA 3 deoxy D manno oct 2 ulosonate transferase, EC 2.4.99.13
   CMP-KDO + KDO-lipid IV(A) => H+ + CMP + kdo2-lipid iva  (cytosol_0)
   Genes: unknown gene

3. Endotoxin Synthesis (lauroyl transferase), EC 2.3.1.-, 2.3.1.241
   Dodecanoyl-ACP + kdo2-lipid iva => Lauroyl-KDO2-lipid IV(A) + ACP  (cytosol_0)
   Genes: unknown gene

4. Endotoxin Synthesis (myristoyl transferase), EC 2.3.1.-
   Myristoyl-ACP + Lauroyl-KDO2-lipid IV(A) => kdo2-lipid a + ACP  (cytosol_0)
   Genes: unknown gene

5. CMP 3 deoxy D manno oct 2 ulosonate lipid IVA 3 deoxy D manno oct 2 ulosonate transferase, EC 2.4.99.12
   CMP-KDO + Lipid IV(A) => H+ + CMP + KDO-lipid IV(A)  (cytosol_0)
   Genes: unknown gene

6. D glycero beta D manno heptose 7 phosphate aldose ketose isomerase, EC 5.3.1.28
   Sedoheptulose7-phosphate => D-Glycero-D-manno-heptose7-phosphate  (cytosol_0)
   Genes: unknown gene

7. ATP D glycero beta D manno heptose 7 phosphate 1 phosphotransferase, EC 2.7.1.167
   D-Glycero-D-manno-heptose7-phosphate + ATP => H+ + D-Glycero-D-manno-heptose1-7-bisphosphate + ADP  (cytosol_0)
   Genes: unknown gene

8. D glycero beta D manno heptose 1 7 bisphosphate 7 phosphohydrolase, EC 3.1.3.82
   H2O + D-Glycero-D-manno-heptose1-7-bisphosphate => Phosphate + D-Glycero-D-manno-heptose1-phosphate  (cytosol_0)
   Genes: fig|717962.3.peg.2116

9. ATP D glycero beta D manno heptose 1 phosphate adenylyltransferase, EC 2.7.7.70
   D-Glycero-D-manno-heptose1-phosphate + ATP => ADP-D-glycero-D-manno-heptose + PPi  (cytosol_0)
   Genes: unknown gene

10. ADP-D-glycero-D-manno-heptose 6-epimerase, EC 5.1.3.20
   ADP-D-glycero-D-manno-heptose => ADP-L-glycero-D-manno-heptose  (cytosol_0)
   Genes: unknown gene

11. 3 Hydroxytetradecanoly acyl carrier protein UDP N acetyl glucosamine 3 O 3 hydroxytetradecanoyltransferase, EC 2.3.1.129
   H+ + UDP-N-acetylglucosamine + HMA => UDP-3-O-(beta-hydroxymyristoyl)-N-acetylglucosamine + ACP  (cytosol_0)
   Genes: unknown gene

12. UDP 3 O 3R 3 hydroxymyristoyl N acetylglucosamine amidohydrolase, EC 3.5.1.108
   H2O + UDP-3-O-(beta-hydroxymyristoyl)-N-acetylglucosamine => Acetate + UDP-3-O-(beta-hydroxymyristoyl)-D-glucosamine  (cytosol_0)
   Genes: unknown gene

13. 3R 3 hydroxymyristoyl acyl carrier protein UDP 3 O 3R 3 hydroxymyristoyl alpha D glucosamine N acetyltransferase, EC 2.3.1.191
   HMA + UDP-3-O-(beta-hydroxymyristoyl)-D-glucosamine => UDP-2,3-bis(3-hydroxytetradecanoyl)glucosamine + ACP  (cytosol_0)
   Genes: unknown gene

14. UDP 2 3 bis3R 3 hydroxymyristoyl alpha D glucosamine 2 3 bis3R 3 hydroxymyristoyl beta D glucosaminyl 1 phosphate phosphohydrolase, EC 3.6.1.54
   H2O + UDP-2,3-bis(3-hydroxytetradecanoyl)glucosamine => 2 H+ + UMP + Lipid X  (cytosol_0)
   Genes: unknown gene

15. UDP 2 3 bis3 hydroxytetradecanoylglucosamine 2 3 bis 3 hydroxytetradecanoyl alpha D glucosaminyl 1 phosphate 2 3 bis3 hydroxytetradecanoyl glucosaminyltransferase, EC 2.4.1.182
   UDP-2,3-bis(3-hydroxytetradecanoyl)glucosamine + Lipid X => UDP + Lipid A disaccharide  (cytosol_0)
   Genes: unknown gene

16. ATP 2 3 2 3 tetrakis3 hydroxytetradecanoyl D glucosaminyl beta D 1 6 glucosaminyl alpha phosphate 4 O phosphotransferase, EC 2.7.1.130
   Lipid A disaccharide + ATP => H+ + ADP + Lipid IV(A)  (cytosol_0)
   Genes: unknown gene

Genes: fig|717962.3.peg.2116, fig|717962.3.peg.2871